One subsystem of AGORA2 Enterococcus faecalis B1249, a genome-scale metabolic model of Enterococcus faecalis B1249, version 2.01: 180 reactions and 125 genes.

reaction | equation | compartment | EC | gene rule | PMID
Demand for ATP, Cytosolic | ATP + H2O => ADP + H+ + phosphate | cytosol | - | - | -
DNA replication | => DNA replication | cytosol | - | SO3_RS14175 and SO3_RS09820 and SO3_RS05825 and SO3_RS14330 and (SO3_RS08630 or SO3_RS21245 or SO3_RS05860 or SO3_RS08435 or SO3_RS08355 or SO3_RS08700) and SO3_RS13865 and (SO3_RS10555 or SO3_RS16625 or SO3_RS12545) and SO3_RS17885 and SO3_RS13805 and SO3_RS19185 and SO3_RS09815 and SO3_RS05845 and SO3_RS19275 and SO3_RS13810 and unknown gene and SO3_RS14170 and SO3_RS04830 and SO3_RS05850 and SO3_RS13725 and SO3_RS11345 and SO3_RS05830 and unknown gene and SO3_RS04695 | -
Protein biosynthesis | => Protein biosynthesis | cytosol | - | unknown gene and SO3_RS10185 and SO3_RS17870 and SO3_RS10970 and SO3_RS06630 and SO3_RS15840 and SO3_RS17665 and SO3_RS06565 and SO3_RS06595 and SO3_RS05875 and SO3_RS17700 and SO3_RS06590 and SO3_RS20005 and SO3_RS06660 and SO3_RS17695 and SO3_RS06570 and SO3_RS11140 and SO3_RS18975 and SO3_RS17740 and SO3_RS14550 and SO3_RS04540 and SO3_RS06655 and SO3_RS06540 and SO3_RS06610 and SO3_RS04785 and SO3_RS05820 and SO3_RS06705 and SO3_RS06585 and SO3_RS06575 and SO3_RS06020 and (SO3_RS09380 or SO3_RS14760) and SO3_RS10715 and SO3_RS06695 and SO3_RS18980 and SO3_RS05295 and SO3_RS06685 and SO3_RS06665 and SO3_RS06580 and SO3_RS15500 and (SO3_RS06270 or SO3_RS05605) and (SO3_RS06635 or SO3_RS09160 or SO3_RS05170) and SO3_RS06645 and SO3_RS15835 and SO3_RS06615 and SO3_RS10980 and (SO3_RS18805 or SO3_RS17105) and SO3_RS18000 and (SO3_RS11365 or SO3_RS08945 or SO3_RS09165) and SO3_RS06865 and SO3_RS12030 and SO3_RS06600 and SO3_RS09840 and SO3_RS06030 and SO3_RS13045 and SO3_RS10710 and SO3_RS04565 and SO3_RS19650 and (SO3_RS19640 or SO3_RS05175 or SO3_RS19040 or SO3_RS09175) and SO3_RS09835 and SO3_RS06620 and SO3_RS06605 and SO3_RS05865 and SO3_RS04820 and SO3_RS06650 and SO3_RS05300 and SO3_RS06690 and SO3_RS11755 and SO3_RS05855 and SO3_RS06640 and SO3_RS06535 and SO3_RS06840 and SO3_RS11760 and SO3_RS17540 and SO3_RS10785 and SO3_RS09830 and SO3_RS18970 and SO3_RS06625 | -
RNA transcription | => RNA transcription | cytosol | - | SO3_RS13900 and SO3_RS06700 and SO3_RS05325 and SO3_RS13730 and SO3_RS05330 and SO3_RS12135 and SO3_RS04700 and SO3_RS12495 and unknown genes and SO3_RS15505 and SO3_RS05815 and SO3_RS12140 | -
Boundary reactions, cytosol, leaves the system: 2-(Hydroxymethyl)phenol; 4-Hydroxy-benzyl alcohol; 5-deoxyribose; 5-Methylthio-D-ribose; glycolaldehyde; Hydroquinone; Sodium; teichuronic acid (GlcA + GalNac, 45 repeating unit).
Boundary reactions, cytosol, both ways: 4,5-dihydroxy-2,3-pentanedione; Produced biomass; Peptidoglycan polymer (n-1 subunits).
Boundary reactions, extracellular space, both ways: 1,5-Diaminopentane; 2-Oxobutanoate; L-dopa; 4-Aminobenzoate; 4-Amino-5-hydroxymethyl-2-methylpyrimidine; 5-Fluorouracil; 5-Methyltetrahydrofolate; 7-Aminoclonazepam; Acetate; Acetaldehyde; N-acetyl-D-glucosamine; (R)-Acetoin; Adenine; Adenosine; Adenosylcobalamin; L-alanine; L-alanyl-L-aspartate; L-alanyl-L-glutamine; L-alanyl-L-glutamate; L-alanylglycine; L-alanyl-L-histidine; L-alanyl-L-leucine; L-alanyl-L-threonine; Allantoin; 7-Amino Nitrozepam; L-arabinose; Arbutin; L-arginine; Arsenobetaine; L-asparagine; L-aspartate; Biotin; calcium(2+); Cob(I)alamin; Cob(II)alamin; Cadmium; cellobiose; L-cysteinylglycine; Chloramphenicol; Choline; Choline sulfate; Citrate; Chloride; Carbon dioxide; Co2+; L-Carnitine; cytosine; crotonobetaine; Cu2+; L-cysteine; Clonazepam; Gemcitabine; 2,2-Difluorodeoxyuridine; Dopamine; 2-deoxy-D-ribose; Ethanolamine; Ethanol; 5-Fluorocytosine; Fe2+; Fe3+; Ferrichrome; Folate; Formate; D-Fructose; D-Galactose; galactitol; D-Glucosamine; gamma-butyrobetaine; D-glucose; D-gluconate; L-glutamine; L-glutamate; Glycine; Glycyl-L-asparagine; Glycyl-L-aspartate; glycine betaine; Glycerol; Gly-Cys; Glycyl-L-glutamine; Glycyl-L-glutamate; Glycylleucine; Glycyl-L-methionine; Glycylphenylalanine; Glycylproline; Glycyl-L-tyrosine; Guanine; proton; Water; Hydrogen sulfide; Hg2+; L-histidine; Hypoxanthine; L-isoleucine; potassium; Kestose (2 fru, 1 glc inulin-type fructo-oligosaccharide); Kestopentaose (4 fru, 1 glc inulin-type fructo-oligosaccharide); Kestotetraose (3 fru, 1 glc inulin-type fructo-oligosaccharide); L-lactate; Lactulose; Lactose; L-leucine; L-lysine; L-malate; Maltose; Maltohexaose; maltotriose; D-Mannose; D-Methionine; L-methionine; L-methionyl-L-alanine; L-methionine-R-sulfoxide; L-Methionine Sulfoxide; magnesium; Mn2+; D-Mannitol; Menaquinone 7; Menaquinone 8; Sodium; Nicotinate; Nitrosochloramphenicol; Ammonium; NMN; Nitrite; Nitrate; Nitrazepam, Benzalin, Neozepam; O2; Ornithine; Lead; L-phenylalanine; Protoheme; hydrogenphosphate; (R)-Pantothenate; Diphosphate; L-proline; Putrescine; Pyridoxamine; Pyridoxal; Pyridoxine; Pyruvate; Ubiquinone-8; R406; R788 (Fostamatinib); D-ribose; Riboflavin; Salicin; D-glucitol; L-serine; sulfate; Spermidine; Succinate.
Boundary reactions, extracellular space, both ways: Sucrose; 5,6,7,8-Tetrahydrofolate; Thiamin; L-threonine; trimethylamine; Trimethylamine N-oxide; Trehalose; L-tryptophan; Tyramine; L-tyrosine; uracil; Urea; L-valine; Xanthine; Zinc.

Subsystem: Exchange/demand reaction